1290.137 (emmamglass/ProbioticsAndWomensHealth): Taurine and hypotaurine metabolism
Organism: Staphylococcus hominis
3 reactions and 5 genes.
The model file names no subsystems; reactions are grouped by the subsystem or pathway that their identifiers have in BiGG, VMH, KEGG or MetaCyc, so a group may be only a fragment of its pathway.
The model names genes by KEGG entries, such as shom:EGX58_03255. These are probably homologs, not this organism's own genes.

- Phosphate + Acetyl-CoA ⇌ Acetylphosphate + CoA in the cytosol. Acetyl-Coa:Phosphate Acetyltransferase (EC 2.3.1.8), encoded by shom:EGX58_03255 or grs:C7S20_03605.
- ATP + Acetate ⇌ ADP + Acetylphosphate in the cytosol. Acetate Kinase (Ec:2.7.2.1) (EC 2.7.2.15), encoded by achr:C2U31_11105 or shom:EGX58_09530.
- (5-L-Glutamyl)-peptide + Taurine ⇌ 5-Glutamyl-taurine + Peptide in the cytosol. (5-L-Glutamyl)-Peptide:Taurine 5-Glutamyltransferase (EC 2.3.2.2), encoded by shom:EGX58_06240.